OGalacModel (HelgeMonsson/MasterThesis): Oxidative Phosphorylation
Organism: Escherichia coli str. K-12 substr. MG1655
52 reactions and 103 genes.
The model file names no subsystems; reactions are grouped by the subsystem or pathway that their identifiers have in BiGG, VMH, KEGG or MetaCyc, so a group may be only a fragment of its pathway.

1. ATP synthase (four protons for one ATP) (periplasm) (ATPS4rpp), EC 3.6.3.14
   ADP [cytosol] + 4 H+ [periplasm] + Phosphate [cytosol] <-> ATP [cytosol] + H2O [cytosol] + 3 H+ [cytosol]
   Genes: (atpI and atpC and atpG and atpH and atpA and atpD and atpB and atpF and atpE) or (atpC and atpG and atpH and atpA and atpD and atpB and atpF and atpE)

2. Gamma-butyrobetainyl-CoA: carnitine CoA transferase (CRNBTCT), EC 2.8.3.21
   Gamma-butyrobetainyl-CoA + L-Carnitine <-> L-Carnitinyl-CoA + Gamma-butyrobetaine  (cytosol)
   Genes: caiB

3. Carnitine-CoA racemase (CRNCAR), EC 5.1.1
   L-Carnitinyl-CoA <-> D-carnitinyl-CoA  (cytosol)
   Genes: caiD

4. Crotonobetainyl-CoA: carnitine CoA transferase (CRNCBCT), EC 2.8.3.21
   L-Carnitine + Crotonobetainyl-CoA <-> L-Carnitinyl-CoA + Crotonobetaine  (cytosol)
   Genes: caiB

5. Carnityl-CoA dehydratse (CRNCDH), EC 4.2.1.149
   L-Carnitinyl-CoA <-> Crotonobetainyl-CoA + H2O  (cytosol)
   Genes: caiD

6. Crotonobetaine-CoA Ligase (CTBTCAL2)
   ATP + CoA + Crotonobetaine -> ADP + Crotonobetainyl-CoA + Phosphate  (cytosol)
   Genes: caiC

7. Carnitine-CoA Ligase (CRNCAL2)
   ATP + CoA + L-Carnitine -> ADP + L-Carnitinyl-CoA + Phosphate  (cytosol)
   Genes: caiC

8. D-Carnitine-CoA Ligase (CRNDCAL2)
   ATP + CoA + D-Carnitine -> ADP + D-carnitinyl-CoA + Phosphate  (cytosol)
   Genes: caiC

9. Cytochrome oxidase bd (ubiquinol-8: 2 protons) (periplasm) (CYTBDpp)
   2 H+ [cytosol] + 0.5 O2 [cytosol] + Ubiquinol-8 [cytosol] -> H2O [cytosol] + 2 H+ [periplasm] + Ubiquinone-8 [cytosol]
   Genes: (appC and appB) or (cydB and cydA and cydX)

10. Cytochrome oxidase bo3 (ubiquinol-8: 4 protons) (periplasm) (CYTBO3_4pp)
   4 H+ [cytosol] + 0.5 O2 [cytosol] + Ubiquinol-8 [cytosol] -> H2O [cytosol] + 4 H+ [periplasm] + Ubiquinone-8 [cytosol]
   Genes: cyoA and cyoB and cyoD and cyoC

11. Formate dehydrogenase (quinone-8) (periplasm) (FDH4pp)
   Formate [periplasm] + 2 H+ [cytosol] + Ubiquinone-8 [cytosol] -> CO2 [periplasm] + H+ [periplasm] + Ubiquinol-8 [cytosol]
   Genes: (fdoH and fdoG and fdoI) or (fdnG and fdnI and fdnH)

12. Glycerol-3-phosphate dehydrogenase (ubiquinone-8) (G3PD5)
   Glycerol 3-phosphate + Ubiquinone-8 -> Dihydroxyacetone phosphate + Ubiquinol-8  (cytosol)
   Genes: (glpC and glpB and glpA) or glpD

13. Glucose dehydrogenase (ubiquinone-8 as acceptor) (periplasm) (GLCDpp)
   D-Glucose [periplasm] + H2O [periplasm] + Ubiquinone-8 [cytosol] -> D-Gluconate [periplasm] + H+ [periplasm] + Ubiquinol-8 [cytosol]
   Genes: gcd or yliI

14. Hydrogenase (ubiquinone-8: 2 protons) (periplasm) (HYD1pp)
   Hydrogen [cytosol] + 2 H+ [cytosol] + Ubiquinone-8 [cytosol] -> 2 H+ [periplasm] + Ubiquinol-8 [cytosol]
   Genes: (hyaB and hyaC and hyaA) or (hybC and hybO and hybA and hybB) or (hycD and hycC and hycB and hycF and hycE and hycG)

15. D-lactate dehydrogenase (LDH_D2)
   D-Lactate + Ubiquinone-8 -> Pyruvate + Ubiquinol-8  (cytosol)
   Genes: dld

16. Pyruvate oxidase (POX)
   H2O + Pyruvate + Ubiquinone-8 -> Acetate + CO2 + Ubiquinol-8  (cytosol)
   Genes: poxB

17. L-Lactate dehydrogenase (ubiquinone) (L_LACD2), EC 1.1.2.3
   L-Lactate + Ubiquinone-8 -> Pyruvate + Ubiquinol-8  (cytosol)
   Genes: (ykgG and ykgE and ykgF) or lldD

18. NADH dehydrogenase (ubiquinone-8 & 3 protons) (periplasm) (NADH16pp), EC 1.6.5.3
   4 H+ [cytosol] + NADH [cytosol] + Ubiquinone-8 [cytosol] -> 3 H+ [periplasm] + NAD+ [cytosol] + Ubiquinol-8 [cytosol]
   Genes: nuoK and nuoM and nuoF and nuoH and nuoL and nuoA and nuoN and nuoB and nuoG and nuoI and nuoC and nuoJ and nuoE

19. NADH dehydrogenase (ubiquinone-8 ) (NADH5)
   H+ + NADH + Ubiquinone-8 -> NAD+ + Ubiquinol-8  (cytosol)
   Genes: ndh or kefF or yieF or wrbA

20. NADPH Quinone Reductase (Ubiquinone-8) (NADPHQR2)
   H+ + NADPH + Ubiquinone-8 -> NADP+ + Ubiquinol-8  (cytosol)
   Genes: mdaB

21. NAD transhydrogenase (NADTRHD), EC 1.6.1.1, 1.6.1.2, 1.6.1.3
   NAD+ + NADPH -> NADH + NADP+  (cytosol)
   Genes: sthA

22. Nitrate reductase (Ubiquinol-8) (periplasm) (NO3R1pp)
   2 H+ [cytosol] + Nitrate [cytosol] + Ubiquinol-8 [cytosol] -> H2O [cytosol] + 2 H+ [periplasm] + Nitrite [cytosol] + Ubiquinone-8 [cytosol]
   Genes: (narY and narZ and narW and narV) or (narG and narI and narJ and narH)

23. Nitrite Reductase (NADH) (NTRIR2x), EC 1.7.1.15, 1.7.1.4
   5 H+ + 3 NADH + Nitrite -> 2 H2O + 3 NAD+ + Ammonium  (cytosol)
   Genes: nirD and nirB

24. Polyphosphate kinase (PPK)
   ATP + Phosphate -> ADP + Diphosphate  (cytosol)
   Genes: ppk

25. Polyphosphate kinase (PPK2)
   ATP + Diphosphate -> ADP + Inorganic triphosphate  (cytosol)
   Genes: ppk

26. Quinol monooxygenase (Ubiquinol-8) (QMO2)
   2 O2 + Ubiquinol-8 -> 2 H+ + 2 Superoxide anion + Ubiquinone-8  (cytosol)
   Genes: ygiN

27. Succinate dehydrogenase (irreversible) (SUCDi)
   Ubiquinone-8 + Succinate -> Fumarate + Ubiquinol-8  (cytosol)
   Genes: sdhC and sdhD and sdhA and sdhB

28. NAD(P) transhydrogenase (periplasm) (THD2pp), EC 1.6.1.1
   2 H+ [periplasm] + NADH [cytosol] + NADP+ [cytosol] -> 2 H+ [cytosol] + NAD+ [cytosol] + NADPH [cytosol]
   Genes: pntB and pntA

29. Thioredoxin reductase (NADPH) (TRDR), EC 1.6.4.5, 1.8.1.9
   H+ + NADPH + Oxidized thioredoxin -> NADP+ + Reduced thioredoxin  (cytosol)
   Genes: (trxB and trxA) or (trxC and trxB)

30. Cytochrome oxidase bd (menaquinol-8: 2 protons) (periplasm) (CYTBD2pp)
   2 H+ [cytosol] + Menaquinol 8 [cytosol] + 0.5 O2 [cytosol] -> H2O [cytosol] + 2 H+ [periplasm] + Menaquinone 8 [cytosol]
   Genes: appC and appB

31. Formate Dehydrogenase (menaquinone-8) (periplasm) (FDH5pp)
   Formate [periplasm] + 2 H+ [cytosol] + Menaquinone 8 [cytosol] -> CO2 [periplasm] + H+ [periplasm] + Menaquinol 8 [cytosol]
   Genes: (fdnG and fdnI and fdnH) or (fdoH and fdoG and fdoI)

32. Dimethyl sulfoxide reductase (Menaquinol 8) (DMSOR1)
   Dimethyl sulfoxide + Menaquinol 8 -> Dimethyl sulfide + H2O + Menaquinone 8  (cytosol)
   Genes: (ynfG and ynfH and ynfF and ynfE) or (dmsB and dmsC and dmsA)

33. Glycerol-3-phosphate dehydrogenase (menaquinone-8) (G3PD6)
   Glycerol 3-phosphate + Menaquinone 8 -> Dihydroxyacetone phosphate + Menaquinol 8  (cytosol)
   Genes: glpC and glpB and glpA

34. Dimethyl sulfoxide reductase (Menaquinol 8) (periplasm) (DMSOR1pp)
   Dimethyl sulfoxide [periplasm] + Menaquinol 8 [cytosol] -> Dimethyl sulfide [periplasm] + H2O [periplasm] + Menaquinone 8 [cytosol]
   Genes: torZ and torY

35. Hydrogenase (menaquinone8: 2 protons) (periplasm) (HYD2pp)
   Hydrogen [cytosol] + 2 H+ [cytosol] + Menaquinone 8 [cytosol] -> 2 H+ [periplasm] + Menaquinol 8 [cytosol]
   Genes: (hyaB and hyaC and hyaA) or (hybC and hybO and hybA and hybB)

36. Nitrate reductase (Menaquinol-8) (periplasm) (NO3R2pp)
   2 H+ [cytosol] + Menaquinol 8 [cytosol] + Nitrate [cytosol] -> H2O [cytosol] + 2 H+ [periplasm] + Menaquinone 8 [cytosol] + Nitrite [cytosol]
   Genes: (narY and narZ and narW and narV) or (narG and narI and narJ and narH)

37. L-Lactate dehydrogenase (menaquinone) (L_LACD3), EC 1.1.2.3
   L-Lactate + Menaquinone 8 -> Menaquinol 8 + Pyruvate  (cytosol)
   Genes: (ykgE and ykgG and ykgF) or lldD

38. Quinol monooxygenase (menaquinol 8) (QMO3)
   Menaquinol 8 + 2 O2 -> 2 H+ + Menaquinone 8 + 2 Superoxide anion  (cytosol)
   Genes: ygiN

39. NADH dehydrogenase (menaquinone-8 & 0 protons) (NADH10)
   H+ + Menaquinone 8 + NADH -> Menaquinol 8 + NAD+  (cytosol)
   Genes: ndh or yieF or kefF or wrbA

40. Trimethylamine N-oxide reductase (menaquinol 8) (TMAOR1)
   H+ + Menaquinol 8 + Trimethylamine N-oxide -> H2O + Menaquinone 8 + Trimethylamine  (cytosol)
   Genes: (dmsB and dmsC and dmsA) or (ynfG and ynfH and ynfF and ynfE)

41. NADH dehydrogenase (menaquinone-8 & 3 protons) (periplasm) (NADH17pp), EC 1.6.5.3
   4 H+ [cytosol] + Menaquinone 8 [cytosol] + NADH [cytosol] -> 3 H+ [periplasm] + Menaquinol 8 [cytosol] + NAD+ [cytosol]
   Genes: nuoK and nuoM and nuoF and nuoH and nuoL and nuoA and nuoN and nuoB and nuoG and nuoI and nuoC and nuoJ and nuoE

42. Trimethylamine N-oxide reductase (menaquinol 8) (periplasm) (TMAOR1pp)
   H+ [periplasm] + Menaquinol 8 [cytosol] + Trimethylamine N-oxide [periplasm] -> H2O [periplasm] + Menaquinone 8 [cytosol] + Trimethylamine [periplasm]
   Genes: (torA and torC) or (torZ and torY)

43. NADPH Quinone Reductase (Menaquinone-8) (NADPHQR3)
   H+ + Menaquinone 8 + NADPH -> Menaquinol 8 + NADP+  (cytosol)
   Genes: mdaB

44. Dimethyl sulfoxide reductase (Demethylmenaquinol 8) (DMSOR2)
   2-Demethylmenaquinol 8 + Dimethyl sulfoxide -> 2-Demethylmenaquinone 8 + Dimethyl sulfide + H2O  (cytosol)
   Genes: dmsB and dmsC and dmsA

45. Glycerol-3-phosphate dehydrogenase (demethylmenaquinone-8) (G3PD7), EC 1.1.99.5
   2-Demethylmenaquinone 8 + Glycerol 3-phosphate -> 2-Demethylmenaquinol 8 + Dihydroxyacetone phosphate  (cytosol)
   Genes: glpC and glpB and glpA

46. Dimethyl sulfoxide reductase (Demethylmenaquinol 8) (periplasm) (DMSOR2pp)
   2-Demethylmenaquinol 8 [cytosol] + Dimethyl sulfoxide [periplasm] -> 2-Demethylmenaquinone 8 [cytosol] + Dimethyl sulfide [periplasm] + H2O [periplasm]
   Genes: torZ and torY

47. Hydrogenase (Demethylmenaquinone-8: 2 protons) (periplasm) (HYD3pp), EC 1.18.99.1
   2-Demethylmenaquinone 8 [cytosol] + Hydrogen [cytosol] + 2 H+ [cytosol] -> 2-Demethylmenaquinol 8 [cytosol] + 2 H+ [periplasm]
   Genes: (hyaB and hyaC and hyaA) or (hybC and hybO and hybA and hybB)

48. Trimethylamine N-oxide reductase (demethylmenaquinol 8) (TMAOR2)
   2-Demethylmenaquinol 8 + H+ + Trimethylamine N-oxide -> 2-Demethylmenaquinone 8 + H2O + Trimethylamine  (cytosol)
   Genes: dmsB and dmsC and dmsA

49. NADH dehydrogenase (demethylmenaquinone-8 & 3 protons) (periplasm) (NADH18pp), EC 1.6.5.3
   2-Demethylmenaquinone 8 [cytosol] + 4 H+ [cytosol] + NADH [cytosol] -> 2-Demethylmenaquinol 8 [cytosol] + 3 H+ [periplasm] + NAD+ [cytosol]
   Genes: nuoK and nuoM and nuoF and nuoH and nuoL and nuoA and nuoN and nuoB and nuoG and nuoI and nuoC and nuoJ and nuoE

50. Trimethylamine N-oxide reductase (demethylmenaquinol 8) (periplasm) (TMAOR2pp)
   2-Demethylmenaquinol 8 [cytosol] + H+ [periplasm] + Trimethylamine N-oxide [periplasm] -> 2-Demethylmenaquinone 8 [cytosol] + H2O [periplasm] + Trimethylamine [periplasm]
   Genes: (torA and torC) or (torZ and torY)

51. NADH dehydrogenase (demethylmenaquinone-8 & 0 protons) (NADH9)
   2-Demethylmenaquinone 8 + H+ + NADH -> 2-Demethylmenaquinol 8 + NAD+  (cytosol)
   Genes: ndh or wrbA or kefF or yieF

52. NADPH Quinone Reductase (2-Demethylmenaquinone-8) (NADPHQR4)
   2-Demethylmenaquinone 8 + H+ + NADPH -> 2-Demethylmenaquinol 8 + NADP+  (cytosol)
   Genes: mdaB

Genes: atpI, atpC, atpG, atpH, atpA, atpD, atpB, atpF, atpE, caiB, caiC, caiD, appC, appB, cydB, cydA, cydX, cyoA, cyoB, cyoD, cyoC, ynfG, ynfH, ynfF, ynfE, dmsB, dmsC, dmsA, torZ, torY, fdoH, fdoG, fdoI, fdnG, fdnI, fdnH, glpC, glpB, glpA, glpD, gcd, yliI, hyaB, hyaC, hyaA, hybC, hybO, hybA, hybB, hycD, hycC, hycB, hycF, hycE, hycG, dld, ykgG, ykgE, ykgF, lldD, ndh, yieF, kefF, wrbA, nuoK, nuoM, nuoF, nuoH, nuoL, nuoA, nuoN, nuoB, nuoG, nuoI, nuoC, nuoJ, nuoE, mdaB, sthA, narY, narZ, narW, narV, narG, narI, narJ, narH, nirD, nirB, poxB, ppk, ygiN, sdhC, sdhD, sdhA, sdhB, pntB, pntA, torA, torC, trxB, trxA, trxC